A KEGG organism pathway
Organism: Chryseobacterium sp. JV274 (Prokaryotes > Bacteria > Bacteroidota > Chryseobacterium)
Projected from a reference pathway through KEGG orthologs, so not all of it need apply to this organism.

Reactions
- 1-Acyl-sn-glycerol 3-phosphate => Phosphatidate. Phosphatidate + CoA <=> 1-Acyl-sn-glycerol 3-phosphate + Acyl-CoA (R02241, EC 2.3.1.51). Catalysed by 1-acyl-sn-glycerol-3-phosphate acyltransferase: CHRYMOREF3P_3555.
- Glycerol => sn-Glycerol 3-phosphate. ATP + Glycerol <=> ADP + sn-Glycerol 3-phosphate (R00847, EC 2.7.1.30). Catalysed by glycerol kinase: glpK (CHRYMOREF3P_3340).
- 1,2-Diacyl-sn-glycerol => Phosphatidate. ATP + 1,2-Diacyl-sn-glycerol <=> ADP + Phosphatidate (R02240, EC 2.7.1.107). Catalysed by diacylglycerol kinase (ATP): CHRYMOREF3P_1063.
- D-Glyceraldehyde <=> D-Glycerate. D-Glyceraldehyde + NAD+ + H2O <=> D-Glycerate + NADH + H+ (R01752, EC 1.2.1.3). Catalysed by aldehyde dehydrogenase (NAD+): aldH (CHRYMOREF3P_0745), mdlD (CHRYMOREF3P_1489), ald (CHRYMOREF3P_4856).
- Glycerol <=> D-Glyceraldehyde. Glycerol + NADP+ <=> D-Glyceraldehyde + NADPH + H+ (R01041, EC 1.1.1.2). Catalysed by alcohol dehydrogenase (NADP+): yahK (CHRYMOREF3P_2285).

The pathway described above: Glycerolipid metabolism - Chryseobacterium sp. JV274
KEGG pathway chrj00561
Class: Metabolism > Lipid metabolism
